MetaCyc:photorespiration I in an organism or community that the file does not name
Subsystem of Model Exported from COBRA Toolbox (emilpaulitz/PCM), a genome-scale metabolic model of an organism or community that the file does not name. It holds 11 reactions and 8 genes.

1. D-glycerate:NAD+ 2-oxidoreductase, EC 1.1.1.26, 1.1.1.29, 1.1.1.81
   Nicotinamide adenine dinucleotide - reduced + Hydroxypyruvate + 0.447505 prot_standard => Glycerate + Nicotinamide adenine dinucleotide  (chloroplast)
   Rhea 17905, 17906; KEGG R01388; MetaNetX MNXR100325
   Note: Imported from aragem model, gpr from Uniprot

2. GCEA kinase, EC 2.7.1.31
   Adenosine 5-triphosphate + Glycerate + 0.334758 prot_G00322 => Adenosine 5-diphosphate + H+, proton + 3-Phosphoglycerate  (chloroplast)
   Genes: ATSus_1_1G72060
   Rhea 23516, 23517; KEGG R01514; MetaNetX MNXR100328

3. RuBisCO, EC 4.1.1.39
   O2, oxygen + Ribulose 1,5-bisphosphate + 3 rubisco carboxylation/oxygenation constraint + 1.14905 prot_G00096 + 3.0458 prot_G01639 => 2 H+, proton + 3-Phosphoglycerate + 2-Phosphoglycolate  (chloroplast)
   Genes: ATSus_1_CG10230 and ATSus_1_1G59450
   Rhea 36631, 36632; KEGG R03140; MetaNetX MNXR191183

4. 2-phosphoglycolate phosphohydrolase, EC 3.1.3.18
   H2O, water + 2-Phosphoglycolate + 0.0315963 prot_G01488 => Orthophosphate + Glycolate  (chloroplast)
   Genes: ATSus_1_5G36550
   Rhea 14369, 14370; KEGG R01334; MetaNetX MNXR102543

5. RuBisCO, EC 4.1.1.39
   O2, oxygen + Ribulose 1,5-bisphosphate + 3 rubisco carboxylation/oxygenation constraint + 1.14905 prot_G00096 + 3.0458 prot_G01578 => 2 H+, proton + 3-Phosphoglycerate + 2-Phosphoglycolate  (chloroplast)
   Genes: ATSus_1_CG10320 and ATSus_1_1G59450
   Rhea 36631, 36632; KEGG R03140; MetaNetX MNXR191183

6. RuBisCO, EC 4.1.1.39
   O2, oxygen + Ribulose 1,5-bisphosphate + 3 rubisco carboxylation/oxygenation constraint + 1.15244 prot_G01400 + 3.0458 prot_G01639 => 2 H+, proton + 3-Phosphoglycerate + 2-Phosphoglycolate  (chloroplast)
   Genes: ATSus_1_CG10230 and ATSus_1_5G37940
   Rhea 36631, 36632; KEGG R03140; MetaNetX MNXR191183

7. RuBisCO, EC 4.1.1.39
   O2, oxygen + Ribulose 1,5-bisphosphate + 3 rubisco carboxylation/oxygenation constraint + 1.15461 prot_G01255 + 3.0458 prot_G01639 => 2 H+, proton + 3-Phosphoglycerate + 2-Phosphoglycolate  (chloroplast)
   Genes: ATSus_1_CG10230 and ATSus_1_5G37950
   Rhea 36631, 36632; KEGG R03140; MetaNetX MNXR191183

8. RuBisCO, EC 4.1.1.39
   O2, oxygen + Ribulose 1,5-bisphosphate + 3 rubisco carboxylation/oxygenation constraint + 1.14932 prot_G01570 + 3.0458 prot_G01639 => 2 H+, proton + 3-Phosphoglycerate + 2-Phosphoglycolate  (chloroplast)
   Genes: ATSus_1_CG10230 and ATSus_1_5G37960
   Rhea 36631, 36632; KEGG R03140; MetaNetX MNXR191183

9. RuBisCO, EC 4.1.1.39
   O2, oxygen + Ribulose 1,5-bisphosphate + 3 rubisco carboxylation/oxygenation constraint + 1.15244 prot_G01400 + 3.0458 prot_G01578 => 2 H+, proton + 3-Phosphoglycerate + 2-Phosphoglycolate  (chloroplast)
   Genes: ATSus_1_CG10320 and ATSus_1_5G37940
   Rhea 36631, 36632; KEGG R03140; MetaNetX MNXR191183

10. RuBisCO, EC 4.1.1.39
   O2, oxygen + Ribulose 1,5-bisphosphate + 3 rubisco carboxylation/oxygenation constraint + 1.15461 prot_G01255 + 3.0458 prot_G01578 => 2 H+, proton + 3-Phosphoglycerate + 2-Phosphoglycolate  (chloroplast)
   Genes: ATSus_1_CG10320 and ATSus_1_5G37950
   Rhea 36631, 36632; KEGG R03140; MetaNetX MNXR191183

11. RuBisCO, EC 4.1.1.39
   O2, oxygen + Ribulose 1,5-bisphosphate + 3 rubisco carboxylation/oxygenation constraint + 1.14932 prot_G01570 + 3.0458 prot_G01578 => 2 H+, proton + 3-Phosphoglycerate + 2-Phosphoglycolate  (chloroplast)
   Genes: ATSus_1_CG10320 and ATSus_1_5G37960
   Rhea 36631, 36632; KEGG R03140; MetaNetX MNXR191183

Genes: ATSus_1_1G72060, ATSus_1_5G36550, ATSus_1_CG10230, ATSus_1_1G59450, ATSus_1_CG10320, ATSus_1_5G37940, ATSus_1_5G37950, ATSus_1_5G37960